ethanol degradation I in an organism or community that the file does not name
Subsystem of EL (cumbof/muODE), a genome-scale metabolic model of an organism or community that the file does not name. It holds 20 reactions and 2 genes.

1. Ethanol:NAD+ oxidoreductase, EC 1.1.1.1
   NAD + Ethanol <-> H+ + NADH + Acetaldehyde  (cytosol)
   Genes: CP001726_1_2472

2. acetaldehyde:NAD+ oxidoreductase (CoA-acetylating), EC 1.2.1.10
   NAD + CoA + Acetaldehyde <-> H+ + NADH + Acetyl-CoA  (cytosol)

3. Glycerol:NAD+ oxidoreductase, EC 1.1.1.21
   NAD + Glycerol <-> H+ + NADH + D-Glyceraldehyde  (cytosol)
   Genes: CP001726_1_1695 or CP001726_1_2472

4. butanal:NAD+ oxidoreductase (CoA-acylating), EC 1.2.1.10
   NAD + CoA + Butanal <-> H+ + NADH + Butyryl-CoA  (cytosol)

5. Retinol:NAD+ oxidoreductase, EC 1.1.1.1
   NAD + Retinol <-> H+ + NADH + Retinal  (cytosol)
   Genes: CP001726_1_2472

6. (R)-Mevalonate:NAD+ oxidoreductase, EC 1.1.1.1
   NADH + Mevaldate -> NAD + Mevalonic acid  (cytosol)
   Genes: CP001726_1_2472

7. Propane-1,3-diol:NAD+ 1-oxidoreductase, EC 1.1.1.202
   H+ + NADH + Propanal <-> NAD + Optal  (cytosol)
   Genes: CP001726_1_2472

8. Phenylethylalcohol:NAD+ oxidoreductase, EC 1.1.1.1
   NAD + 2-phenylethanol <-> H+ + NADH + alpha-Tolualdehyde  (cytosol)
   Genes: CP001726_1_2472

9. 4-Hydroxyphenylethanol:NAD+ oxidoreductase, EC 1.1.1.1
   NAD + Tyrosol <-> H+ + NADH + 4-Hydroxyphenylacetaldehyde  (cytosol)
   Genes: CP001726_1_2472

10. rxn03282, EC 1.1.1.1
   NAD + 5beta-Cholestane-3alpha,7alpha,26-triol <-> H+ + NADH + 3alpha,7alpha-Dihydroxy-5beta-cholestan-26-al  (cytosol)
   Genes: CP001726_1_2472

11. 3,4-Dihydroxyphenylethyleneglycol:NAD+ oxidoreductase, EC 1.1.1.1
   NAD + 3,4-Dihydroxyphenylethyleneglycol <-> H+ + NADH + 3,4-Dihydroxymandelaldehyde  (cytosol)
   Genes: CP001726_1_2472

12. 3-Methylbutanol:NAD(P) oxidoreductase, EC 1.1.1.1
   NAD + Isoamyl alcohol <-> H+ + NADH + 3-Methylbutanal  (cytosol)
   Genes: CP001726_1_2472

13. 1-hydroxymethylnaphthalene:NAD+ oxidoreductase, EC 1.1.1.1
   NAD + 1-Naphthalenemethanol <-> H+ + NADH + 1-Naphthaldehyde  (cytosol)
   Genes: CP001726_1_2472

14. (2-naphthyl)methanol:NAD+ oxidoreductase, EC 1.1.1.1
   NAD + (2-Naphthyl)methanol <-> H+ + NADH + 2-Naphthaldehyde  (cytosol)
   Genes: CP001726_1_2472

15. Trichloroethanol:NAD+ oxidoreductase, EC 1.1.1.1
   H+ + NADH + Chloral hydrate -> H2O + NAD + Trichloroethanol  (cytosol)
   Genes: CP001726_1_2472

16. alcophosphamide:NAD+ oxidoreductase, EC 1.1.1.1
   H+ + NADH + Aldophosphamide <-> NAD + Alcophosphamide  (cytosol)
   Genes: CP001726_1_2472

17. 2-phenyl-1,3-propanediol monocarbamate:NAD+ oxidoreductase, EC 1.1.1.1
   NAD + 2-Phenyl-1,3-propanediol monocarbamate <-> H+ + NADH + 3-Carbamoyl-2-phenylpropionaldehyde  (cytosol)
   Genes: CP001726_1_2472

18. 4-hydroxy-5-phenyltetrahydro-1,3-oxazin-2-one:NAD+ oxidoreductase, EC 1.1.1.1
   NAD + 4-Hydroxy-5-phenyltetrahydro-1,3-oxazin-2-one <-> H+ + NADH + 5-Phenyl-1,3-oxazinane-2,4-dione  (cytosol)
   Genes: CP001726_1_2472

19. trans-3-Chloro-2-propene-1-ol:NAD+ oxidoreductase, EC 1.1.1.1
   NAD + trans-3-Chloro-2-propene-1-ol <-> H+ + NADH + 3-Chloroallyl aldehyde  (cytosol)
   Genes: CP001726_1_2472

20. cis-3-Chloro-2-propene-1-ol:NAD+ oxidoreductase, EC 1.1.1.1
   NAD + cis-3-Chloro-2-propene-1-ol <-> H+ + NADH + cis-3-Chloroallyl aldehyde  (cytosol)
   Genes: CP001726_1_2472

Genes: CP001726_1_2472, CP001726_1_1695